One subsystem of AGORA2 Staphylococcus aureus B40950, a genome-scale metabolic model of Staphylococcus aureus B40950, version 2.01: 22 reactions and 23 genes.

reaction | equation | compartment | EC | gene rule | PMID
aspartate kinase, irreversible | L-aspartate + ATP → 4-Phospho-L-aspartate + ADP | cytosol | - | 1157038.3.1218.peg or 1157038.3.1282.peg | -
aspartate-semialdehyde dehydrogenase | L-Aspartate 4-semialdehyde + Nicotinamide adenine dinucleotide phosphate + hydrogenphosphate ⇌ 4-Phospho-L-aspartate + proton + Nicotinamide adenine dinucleotide phosphate - reduced | cytosol | 1.2.1.11 | 1157038.3.1283_2.peg | -
choline dehydrogenase | Choline + Nicotinamide adenine dinucleotide → betaine aldehyde + proton + Nicotinamide adenine dinucleotide - reduced | cytosol | 1.1.1.-, 1.1.1.1 | U1I_RS16580 | -
betaine-aldehyde dehydrogenase | betaine aldehyde + Water + Nicotinamide adenine dinucleotide → glycine betaine + 2 proton + Nicotinamide adenine dinucleotide - reduced | cytosol | 1.2.1.8 | U1I_RS16585 | -
betaine-aldehyde dehydrogenase | betaine aldehyde + Water + Nicotinamide adenine dinucleotide phosphate → glycine betaine + 2 proton + Nicotinamide adenine dinucleotide phosphate - reduced | cytosol | 1.2.1.8 | U1I_RS16585 | -
glycerate dehydrogenase | proton + 3-hydroxypyruvate + Nicotinamide adenine dinucleotide - reduced ⇌ D-glycerate + Nicotinamide adenine dinucleotide | cytosol | 1.1.1.29 | U1I_RS08150 or U1I_RS15080 | -
Glycerate dehydrogenase (NADP) | proton + 3-hydroxypyruvate + Nicotinamide adenine dinucleotide phosphate - reduced ⇌ D-glycerate + Nicotinamide adenine dinucleotide phosphate | cytosol | 1.1.1.79, 1.1.1.81 | U1I_RS08150 or U1I_RS15080 | -
homoserine dehydrogenase (NADH) | L-homoserine + Nicotinamide adenine dinucleotide ⇌ L-Aspartate 4-semialdehyde + proton + Nicotinamide adenine dinucleotide - reduced | cytosol | 1.1.1.3 | 1157038.3.1219.peg | -
homoserine dehydrogenase (NADPH) | L-homoserine + Nicotinamide adenine dinucleotide phosphate ⇌ L-Aspartate 4-semialdehyde + proton + Nicotinamide adenine dinucleotide phosphate - reduced | cytosol | 1.1.1.3 | 1157038.3.1219.peg | -
homoserine kinase | ATP + L-homoserine → ADP + proton + O-phosphonato-L-homoserine(2-) | cytosol | 2.7.1.39 | 1157038.3.1221_6.peg | -
Threonine Synthase | Water + O-phosphonato-L-homoserine(2-) → hydrogenphosphate + L-threonine | cytosol | 4.2.3.1 | 1157038.3.1220.peg | -
Threonine aldolase | L-threonine → Acetaldehyde + Glycine | cytosol | - | 1157038.3.1207.peg | -
glycine-cleavage complex | Glycine + proton + Lipoylprotein → S-Aminomethyldihydrolipoylprotein + Carbon dioxide | cytosol | 1.4.4.2 | U1I_RS11115 or U1I_RS11120 | -
glycine cleavage complex | S-Aminomethyldihydrolipoylprotein + 5,6,7,8-Tetrahydrofolate → Dihydrolipolprotein + 5,10-Methylenetetrahydrofolate + Ammonium | cytosol | 2.1.2.10 | U1I_RS11125 and U1I_RS07655 | -
glycine-cleavage complex | Dihydrolipolprotein + Nicotinamide adenine dinucleotide → proton + Lipoylprotein + Nicotinamide adenine dinucleotide - reduced | cytosol | 1.8.1.4 | (unknown gene and U1I_RS07655) or (U1I_RS11115 and U1I_RS07655 and U1I_RS11120) | -
Glycine Hydroxymethyltransferase, Reversible | L-serine + 5,6,7,8-Tetrahydrofolate ⇌ Glycine + Water + 5,10-Methylenetetrahydrofolate | cytosol | 2.1.2.1 | 1157038.3.2007.peg | -
glycine C-acetyltransferase irreversible | Acetyl-CoA + Glycine → L-2-amino-3-oxobutanoic acid + Coenzyme A | cytosol | - | 1157038.3.467_4.peg | -
L-threonine dehydrogenase | Nicotinamide adenine dinucleotide + L-threonine → L-2-amino-3-oxobutanoic acid + proton + Nicotinamide adenine dinucleotide - reduced | cytosol | 1.1.1.103 | 1157038.3.470.peg | -
L-Threonine Deaminase | L-threonine → 2-Oxobutanoate + Ammonium | cytosol | 4.3.1.19 | 1157038.3.1325_2.peg or 1157038.3.1954_3.peg | -
3-Phospho-D-glycerateNAD+ 2-oxidoreductase | 3-Phospho-D-glycerate + Nicotinamide adenine dinucleotide ⇌ 3-phosphonatooxypyruvate(3-) + proton + Nicotinamide adenine dinucleotide - reduced | cytosol | 1.1.1.95 | U1I_RS12025 | -
Phosphoserine Transaminase | 3-phosphonatooxypyruvate(3-) + L-glutamate → 2-Oxoglutarate + O-Phospho-L-serine | cytosol | 2.6.1.52 | 1157038.3.1612_3.peg | -
Phosphoserine Phosphatase (L-Serine) | Water + O-Phospho-L-serine → hydrogenphosphate + L-serine | cytosol | 3.1.3.3 | 1157038.3.1614_4.peg | -

Subsystem: Glycine, serine, alanine, and threonine metabolism